One subsystem of AAA028I14 (celawson87/reverseEcology), a genome-scale metabolic model of an organism or community that the file does not name: 8 reactions and 7 genes.
The model file names no subsystems; reactions are grouped by the subsystem or pathway that their identifiers have in BiGG, VMH, KEGG or MetaCyc, so a group may be only a fragment of its pathway.

1. pyruvate:thiamin diphosphate acetaldehydetransferase, EC 1.2.4.1, 2.2.1.6, 4.1.1.1
   Pyruvate + TPP + H+ -> 2-Hydroxyethyl-ThPP + CO2  (cytosol)
   Genes: AAA028I14_CDS_953 and unknown gene

2. D-Glyceraldehyde-3-phosphate:NAD+ oxidoreductase(phosphorylating), EC 1.2.1.12, 1.2.1.59
   NAD + Phosphate + Glyceraldehyde3-phosphate <-> 1,3-Bisphospho-D-glycerate + NADH  (cytosol)
   Genes: AAA028I14_CDS_1130

3. ATP:3-phospho-D-glycerate 1-phosphotransferase, EC 2.7.2.3
   3-Phosphoglycerate + ATP + H+ <-> 1,3-Bisphospho-D-glycerate + ADP  (cytosol)
   Genes: AAA028I14_CDS_1131

4. acetyl-CoA:enzyme N6-(dihydrolipoyl)lysine S-acetyltransferase, EC 2.3.1.12
   Acetyl-CoA + Dihydrolipoamide <-> CoA + S-Acetyldihydrolipoamide  (cytosol)
   Genes: AAA028I14_CDS_1376

5. ATP:pyruvate O2-phosphotransferase, EC 2.7.1.40
   Pyruvate + ATP <-> Phosphoenolpyruvate + ADP  (cytosol)
   Genes: AAA028I14_CDS_1111

6. alpha-D-Glucose 6-phosphate ketol-isomerase, EC 5.1.3.15, 5.3.1.9
   D-glucose-6-phosphate <-> beta-D-Glucose 6-phosphate  (cytosol)
   Genes: AAA028I14_CDS_1135

7. beta-D-Glucose 6-phosphate ketol-isomerase, EC 5.3.1.9
   beta-D-Glucose 6-phosphate <-> D-fructose-6-phosphate  (cytosol)
   Genes: AAA028I14_CDS_1135

8. D-Glyceraldehyde-3-phosphate ketol-isomerase, EC 5.3.1.1
   Glyceraldehyde3-phosphate <-> Glycerone-phosphate  (cytosol)
   Genes: AAA028I14_CDS_1132

Subsystem: Glycolysis / Gluconeogenesis